TRANSPORT, PEROXISOMAL in an organism or community that the file does not name
Subsystem of reduced_model_S26 (LewisLabUCSD/iCHO3K), a genome-scale metabolic model of an organism or community that the file does not name. It holds 68 reactions and 28 genes.

1. Transport of 3-Hydroxy-Adipate, Peroxisomal
   3-Hydroxy-Adipate [peroxisome] -> 3-Hydroxy-Adipate [cytosol]

2. acetoacetate intracellular transport unknown mechanism
   acetoacetate [cytosol] <-> acetoacetate [peroxisome]

3. acetaldehyde peroxisomal diffusion
   acetaldehyde [peroxisome] <-> acetaldehyde [cytosol]

4. intracellular transport (peroxisome)
   Dihydroxyacetone phosphate acyl ester [cytosol] <-> Dihydroxyacetone phosphate acyl ester [peroxisome]

5. ADP transporter, peroxisomal
   adp c10h12n5o10p2 [cytosol] <-> adp c10h12n5o10p2 [peroxisome]
   Genes: Slc25a17

6. AKG transporter, peroxisome
   2-oxoglutarate [cytosol] <-> 2-oxoglutarate [peroxisome]

7. Active transport
   2-oxoglutarate [cytosol] + isocitrate [peroxisome] <-> isocitrate [cytosol] + 2-oxoglutarate [peroxisome]

8. Oxoglutarate/isocitrate carrier, mitochondrial
   2-oxoglutarate [cytosol] + isocitrate [mitochondrion] <-> 2-oxoglutarate [mitochondrion] + isocitrate [cytosol]
   Genes: Slc25a1

9. AMP transporter, peroxisome
   amp c10h12n5o7p [cytosol] <-> amp c10h12n5o7p [peroxisome]
   Genes: Slc25a17

10. fatty acid intracellular transport
   atp c10h12n5o13p3 [cytosol] + h2o [cytosol] + arachidyl coenzyme a [cytosol] -> H+ [cytosol] + phosphate [cytosol] + adp c10h12n5o10p2 [cytosol] + arachidyl coenzyme a [peroxisome]
   Genes: Slc27a1 or Slc27a4 or Cd36

11. D-aspartate transport, peroxisomal
   d-aspartate(1-) [peroxisome] <-> d-aspartate(1-) [cytosol]

12. coenzyme A transport, peroxisomal
   CoA [cytosol] <-> CoA [peroxisome]
   Genes: Slc25a17

13. fatty acid intracellular transport
   atp c10h12n5o13p3 [cytosol] + h2o [cytosol] + dihomo-gamma-linolenyl coenzyme a [cytosol] <-> H+ [cytosol] + phosphate [cytosol] + adp c10h12n5o10p2 [cytosol] + dihomo-gamma-linolenyl coenzyme a [peroxisome]

14. Transport of 13-Docosenoylcoa into Peroxisomes
   atp c10h12n5o13p3 [cytosol] + h2o [cytosol] + Docosenoyl-CoA [cytosol] -> H+ [cytosol] + phosphate [cytosol] + adp c10h12n5o10p2 [cytosol] + Docosenoyl-CoA [peroxisome]
   Genes: Abcd1 and Abcd2

15. EDRxns038
   (5z,9e,14z)-(8xi,11r,12s)-11,12-epoxy-8-hydroxyicosa-5,9,14-trienoate [peroxisome] <-> (5z,9e,14z)-(8xi,11r,12s)-11,12-epoxy-8-hydroxyicosa-5,9,14-trienoate [extracellular space]
   Genes: Slc27a1

16. fatty acid intracellular transport
   atp c10h12n5o13p3 [cytosol] + h2o [cytosol] + eicosatetranoyl coenzyme a [cytosol] -> H+ [cytosol] + phosphate [cytosol] + adp c10h12n5o10p2 [cytosol] + eicosatetranoyl-coa; (8z,11z,14z,17z)-eicosatetraenoyl-coa [peroxisome]
   Genes: Abcd1 and Abcd2

17. ethanol reversible peroxisomal transport
   ethanol [cytosol] <-> ethanol [peroxisome]

18. FADH2 transporter, peroxisomal
   FADH2 [cytosol] <-> FADH2 [peroxisome]

19. FAD transporter, peroxisomal
   FAD [cytosol] <-> FAD [peroxisome]
   Genes: Slc25a17

20. formyl coa transport
   formyl-coa(4-) [peroxisome] <-> formyl-coa(4-) [cytosol]

21. lipid, flip-flop intracellular transport
   farnesyl diphosphate [peroxisome] <-> farnesyl diphosphate [endoplasmic reticulum]

22. Glycerol phopshate free diffusion
   glycerol 3-phosphate [peroxisome] <-> glycerol 3-phosphate [cytosol]

23. hydrogen peroxide peroxisomal transport via diffusion
   hydrogen peroxide [cytosol] <-> hydrogen peroxide [peroxisome]

24. fatty acid intracellular transport
   hexacosanoyl coa n c260coa c47h82n7o17p3s [cytosol] <-> hexacosanoyl coa n c260coa c47h82n7o17p3s [peroxisome]

25. 7Alpha-Hydroxycholest-4-En-3-One 12Alpha-Hydroxylase
   (25r)-3alpha,7alpha,12alpha-trihydroxy-5beta-cholestan-26-oyl coenzyme a [cytosol] <-> 3alpha,7alpha,12alpha-trihydroxy-5beta-cholestanoyl-coa [peroxisome]
   Genes: LOC100770995

26. HMR_3017
   atp c10h12n5o13p3 [cytosol] + h2o [cytosol] + 13z-eicosenoyl coenzyme a [cytosol] -> H+ [cytosol] + phosphate [cytosol] + adp c10h12n5o10p2 [cytosol] + 13z-eicosenoyl coenzyme a [peroxisome]
   Genes: Idh3g or Pdzd4 or Abcd1 or Slc6a8 or Pnck or Dusp9 or Ssr4 or Srpk3 or Bcap31 or Plxnb3 or L1cam

27. HMR 3023
   17z-hexacosenoyl coenzyme a [cytosol] -> 17z-hexacosenoyl coenzyme a [peroxisome]
   Genes: Abcd1

28. hypoxanthine diffusion in peroxisome
   hypoxanthine [cytosol] -> hypoxanthine [peroxisome]

29. Transport reaction for malate
   (s)-malate(2-) [peroxisome] <-> (s)-malate(2-) [cytosol]

30. NADH transporter, peroxisome
   NADH [cytosol] <-> NADH [peroxisome]
   Genes: Slc25a17

31. transport of NAD into peroxisome
   NAD+ [peroxisome] <-> NAD+ [cytosol]

32. sodium transport via diffusion (peroxisome)
   sodium [cytosol] <-> sodium [peroxisome]
   Genes: Pxmp2 or Pex11a or LOC100771214

33. ammonia peroxisomal transport
   ammonium [cytosol] <-> ammonium [peroxisome]
   Genes: Pxmp2 or Pex11a or LOC100771214

34. fatty acid intracellular transport
   atp c10h12n5o13p3 [cytosol] + h2o [cytosol] + 9-octadecenoyl-coa; cis-9-octadecenoyl-coa [cytosol] <-> H+ [cytosol] + phosphate [cytosol] + adp c10h12n5o10p2 [cytosol] + 9-octadecenoyl coenzyme a [peroxisome]

35. Phosphate transporter, peroxisome
   phosphate [cytosol] <-> phosphate [peroxisome]

36. pristcoa peroxisomal transport
   pristanoyl-coa; 2,6,10,14-tetramethylpentadecanoyl-coa [peroxisome] <-> pristanoyl-coa; 2,6,10,14-tetramethylpentadecanoyl-coa [cytosol]

37. Sterol carrier protein 2
   phytanoyl-coa(4-) [cytosol] <-> phytanoyl-coa(4-) [peroxisome]
   Genes: Scp2

38. Sterol carrier protein 2
   4,8 dimethylnonanoyl-coa [cytosol] <-> 4,8 dimethylnonanoyl-coa [peroxisome]
   Genes: Scp2

39. succinate transporter, peroxisome
   succinate [cytosol] <-> succinate [peroxisome]

40. SameRxns133
   chloride [peroxisome] <-> chloride [extracellular space]

41. fatty acid intracellular transport
   tetracosahexaenoyl coenzyme a [cytosol] <-> tetracosahexaenoyl coenzyme a [peroxisome]

42. fatty acid intracellular transport
   tetracosapentaenoyl coenzyme a, n-3 [cytosol] <-> tetracosapentaenoyl coenzyme a, n-3 [peroxisome]

43. fatty acid intracellular transport
   tetracosapentaenoyl coenzyme a, n-6 [cytosol] <-> tetracosapentaenoyl coenzyme a, n-6 [peroxisome]

44. fatty acid intracellular transport
   tetracosatetraenoyl coenzyme a [cytosol] <-> tetracosatetraenoyl coenzyme a [peroxisome]

45. urate export from peroxisome
   urate c5h4n4o3 [peroxisome] -> urate c5h4n4o3 [cytosol]

46. Neurotransmitter:Sodium Symporter (NSS) TCDB:2.A.22.3.3
   taurine c2h7no3s [cytosol] -> taurine c2h7no3s [peroxisome]
   Genes: Slc6a6

47. MCT 1 Transport reaction
   (r)-mevalonate; 3,5-dihydroxy-3-methylvaleric acid [cytosol] <-> (r)-mevalonate; 3,5-dihydroxy-3-methylvaleric acid [peroxisome]
   Genes: Slc16a1

48. Free diffusion
   dihydroxyacetone phosphate [cytosol] <-> dihydroxyacetone phosphate [peroxisome]

49. ATP-binding Cassette (ABC) TCDB:3.A.1.203.3
   atp c10h12n5o13p3 [cytosol] + h2o [cytosol] + arachidonic acid [cytosol] -> H+ [cytosol] + phosphate [cytosol] + adp c10h12n5o10p2 [cytosol] + arachidonic acid [peroxisome]
   Genes: Abca1

50. ATP-binding Cassette (ABC) TCDB:3.A.1.203.3
   atp c10h12n5o13p3 [cytosol] + h2o [cytosol] + linoleic coenzyme a [cytosol] -> H+ [cytosol] + phosphate [cytosol] + adp c10h12n5o10p2 [cytosol] + linoleic coenzyme a [peroxisome]
   Genes: Abcd1

51. Major Facilitator(MFS) TCDB:2.A.1.13.1
   H+ [peroxisome] + (s)-lactate [peroxisome] <-> H+ [cytosol] + (s)-lactate [cytosol]
   Genes: Slc16a1

52. ATP-binding Cassette (ABC) TCDB:3.A.1.203.1
   atp c10h12n5o13p3 [cytosol] + h2o [cytosol] + 3alpha,7alpha,12alpha-trihydroxy-5beta-cholestanoate [cytosol] -> H+ [cytosol] + phosphate [cytosol] + adp c10h12n5o10p2 [cytosol] + 3alpha,7alpha,12alpha-trihydroxy-5beta-cholestanoate [peroxisome]
   Genes: Abcd3

53. ATP-binding Cassette (ABC) TCDB:3.A.1.203.1
   atp c10h12n5o13p3 [cytosol] + h2o [cytosol] + 3alpha,7alpha-dihydroxy-5beta-cholestanate [cytosol] -> H+ [cytosol] + phosphate [cytosol] + adp c10h12n5o10p2 [cytosol] + 3alpha,7alpha-dihydroxy-5beta-cholestanate [peroxisome]
   Genes: Abcd3

54. Transportof 3-Hydroxy-Sebacic Acid, Peroxisomal
   3-Hydroxydecanedioic acid [peroxisome] -> 3-Hydroxydecanedioic acid [cytosol]

55. Transport of 3-Hydoxy-Suberic Acid, Peroxisomal
   3-Hydroxysuberic acid [peroxisome] -> 3-Hydroxysuberic acid [cytosol]

56. Transport of 25(r)tetrahca coenzyme a, peroxisomal
   25(r)tetrahca coenzyme a [cytosol] <-> 25(r)tetrahca coenzyme a [peroxisome]

57. Transport of 3,7,24thca coenzyme a, peroxisomal
   3,7,24thca coenzyme a [cytosol] <-> 3,7,24thca coenzyme a [peroxisome]

58. HMR_7596
   o-alkylglycerone phosphate(2-) [cytosol] <-> o-alkylglycerone phosphate(2-) [peroxisome]

59. HMR_2575
   5,8,11,14,17-eicosapentenoic acid [cytosol] <-> 5,8,11,14,17-eicosapentenoic acid [peroxisome]

60. Transport of Bytyrylcarnitine from Peroxisomes
   butyryl carnitine [peroxisome] <-> butyryl carnitine [cytosol]
   Genes: Slc25a20

61. Esterification of Butyrylcoa to Butyrylcarnitine for Transport
   butanoyl-coa + l-carnitine <-> CoA + butyryl carnitine  (peroxisome)
   Genes: Crot

62. Esterification of Of Hexanoylcoa for Transport into Cytosol
   l-carnitine + hexanoyl-coa (n-c6:0coa) <-> CoA + hexanoyl carnitine  (peroxisome)
   Genes: Crot

63. Transport of Hexanoylcarnitine into Cytosol
   hexanoyl carnitine [peroxisome] <-> hexanoyl carnitine [cytosol]
   Genes: Slc25a20

64. carnitine-propcarnitine carrier, peroxisomal
   l-carnitine [cytosol] + propionyl-carnitine [peroxisome] -> l-carnitine [peroxisome] + propionyl-carnitine [cytosol]

65. carnitine/acyl carnitine translocase, peroxisome
   l-carnitine [peroxisome] + Malonylcarnitine [cytosol] -> l-carnitine [cytosol] + Malonylcarnitine [peroxisome]

66. carnitine/acyl carnitine translocase, peroxisome
   l-carnitine [cytosol] + octanoyl carnitine [peroxisome] -> l-carnitine [peroxisome] + octanoyl carnitine [cytosol]
   Genes: Crot

67. carnitine/acyl carnitine translocase, peroxisome
   l-carnitine [cytosol] + linoleyl carnitine [peroxisome] -> l-carnitine [peroxisome] + linoleyl carnitine [cytosol]

68. carnitine/acyl carnitine translocase, ER
   l-carnitine [cytosol] + c20:4 carnitine [endoplasmic reticulum] <-> l-carnitine [endoplasmic reticulum] + c20:4 carnitine [cytosol]

Genes: Slc25a17, Slc27a1, Slc27a4, Cd36, Slc25a20, Crot, Abcd1, Abcd2, LOC100770995, Idh3g, Pdzd4, Slc6a8, Pnck, Dusp9, Ssr4, Srpk3, Bcap31, Plxnb3, L1cam, Pxmp2, Pex11a, LOC100771214, Scp2, Slc6a6, Slc16a1, Slc25a1, Abca1, Abcd3